palmitoyl ethanolamide biosynthesis in Ectocarpus
Subsystem of phaeogem Ectocarpus sp3 FEMALE, a genome-scale metabolic model of Ectocarpus. It holds 5 reactions and 33 genes.

- an N-palmitoyl-phosphatidylethanolamine + H2O → a phosphatidate + H+ + palmitoyl ethanolamide in the cytosol. RXN-20516, encoded by Ecto_sp3_F_contig10669_636_1.
- palmitoyl-CoA + sn-glycerol 3-phosphate → 1-palmitoyl-sn-glycerol 3-phosphate + coenzyme A in the cytosol. 3-glycerophosphate acyltransferase, encoded by (Ecto_sp3_F_contig6402_14458_1) or (Ecto_sp3_F_contig997_17982_1) or (Ecto_sp3_F_contig8110_16302_1) or (Ecto_sp3_F_contig11019_907_1) or (Ecto_sp3_F_contig790_16059_1).
- an acyl-CoA + 1-palmitoyl-sn-glycerol 3-phosphate → a 1-palmitoyl-2-acyl-sn-glycerol 3-phosphate + coenzyme A in the cytosol. 1-acylglycerol-3-phosphate O-acyltransferase, encoded by (Ecto_sp3_F_contig9760_17829_1) or (Ecto_sp3_F_contig378_10392_1) or (Ecto_sp3_F_contig2636_7928_1) or (Ecto_sp3_F_contig303_8913_1) or (Ecto_sp3_F_contig673_14810_1) or (Ecto_sp3_F_contig6919_15010_1) or (Ecto_sp3_F_contig520_12798_1) or (Ecto_sp3_F_contig1426_3110_1) or (Ecto_sp3_F_contig6188_14203_1) or (Ecto_sp3_F_contig6715_14791_1) or (Ecto_sp3_F_contig2216_6689_1) or (Ecto_sp3_F_contig9805_17860_1) or (Ecto_sp3_F_contig2729_8150_1) or (Ecto_sp3_F_contig673_14810_1 and Ecto_sp3_F_contig3977_10733_1) or (Ecto_sp3_F_contig3977_10733_1) or (Ecto_sp3_F_contig23741_7174_1).
- a 1-palmitoyl-2-acyl-sn-glycerol 3-phosphate + H2O → a 1-palmitoyl-2-acyl-sn-glycerol + phosphate in the cytosol. RXN-20566, encoded by (Ecto_sp3_F_contig16856_4547_1) or (Ecto_sp3_F_contig6718_14794_1) or (Ecto_sp3_F_contig15307_3705_1 and Ecto_sp3_F_contig6879_14962_1) or (Ecto_sp3_F_contig5771_13654_1) or (Ecto_sp3_F_contig17411_4803_1) or (Ecto_sp3_F_contig18191_5171_1) or (Ecto_sp3_F_contig15307_3705_1) or (Ecto_sp3_F_contig18191_5172_1).
- CDP-choline + a 1-palmitoyl-2-acyl-sn-glycerol → a 1-palmitoyl-2-acyl-sn-glycero-3-phosphocholine + CMP + H+ in the cytosol. diacylglycerol cholinephosphotransferase, encoded by (Ecto_sp3_F_contig9864_17905_1) or (Ecto_sp3_F_contig2544_7660_1) or (Ecto_sp3_F_contig14985_3516_1) or (Ecto_sp3_F_contig2911_8629_1) or (Ecto_sp3_F_contig9864_17905_1 and Ecto_sp3_F_contig2544_7660_1).

Genes: Ecto_sp3_F_contig10669_636_1, Ecto_sp3_F_contig6402_14458_1, Ecto_sp3_F_contig997_17982_1, Ecto_sp3_F_contig8110_16302_1, Ecto_sp3_F_contig11019_907_1, Ecto_sp3_F_contig790_16059_1, Ecto_sp3_F_contig9760_17829_1, Ecto_sp3_F_contig378_10392_1, Ecto_sp3_F_contig2636_7928_1, Ecto_sp3_F_contig303_8913_1, Ecto_sp3_F_contig673_14810_1, Ecto_sp3_F_contig6919_15010_1, Ecto_sp3_F_contig520_12798_1, Ecto_sp3_F_contig1426_3110_1, Ecto_sp3_F_contig6188_14203_1, Ecto_sp3_F_contig6715_14791_1, Ecto_sp3_F_contig2216_6689_1, Ecto_sp3_F_contig9805_17860_1, Ecto_sp3_F_contig2729_8150_1, Ecto_sp3_F_contig3977_10733_1, Ecto_sp3_F_contig23741_7174_1, Ecto_sp3_F_contig16856_4547_1, Ecto_sp3_F_contig6718_14794_1, Ecto_sp3_F_contig15307_3705_1, Ecto_sp3_F_contig6879_14962_1, Ecto_sp3_F_contig5771_13654_1, Ecto_sp3_F_contig17411_4803_1, Ecto_sp3_F_contig18191_5171_1, Ecto_sp3_F_contig18191_5172_1, Ecto_sp3_F_contig9864_17905_1, Ecto_sp3_F_contig2544_7660_1, Ecto_sp3_F_contig14985_3516_1, Ecto_sp3_F_contig2911_8629_1